Path2Models BMID000000140923: Chloroalkane and chloroalkene degradation
Organism: Mycobacterium tuberculosis (strain ATCC 25177 / H37Ra)
9 reactions and 15 genes.
The model assigns no subsystems; reactions are grouped by the KEGG pathway of their KEGG reaction, so a group may be only a fragment of its pathway. Arrows are two-way because the pipeline did not curate directions.

1. trans-1,3-Dichloropropene chlorohydrolase (MNXR16045_i), EC 3.8.1.5
   H2O + (E)-1,3-dichloropropene ⇌ H(+) + Cl(-) + 3-chloroprop-2-en-1-ol  (intracellular)
   Genes: MRA_1844 or MRA_2313 or MRA_2608
   KEGG R05367

2. trans-3-Chloro-2-propene-1-ol:NAD+ oxidoreductase (MNXR15972_i), EC 1.1.1.1
   H(+) + NADH(2-) + trans-3-Chloroallyl aldehyde ⇌ 3-chloroprop-2-en-1-ol + NAD(+)  (intracellular)
   Genes: MRA_0170 or MRA_0771 or MRA_1542 or MRA_1873 or MRA_3118
   KEGG R05233

3. cis-3-chloro-2-propene-1-ol:NAD+ oxidoreductase (MNXR15973_i), EC 1.1.1.1
   H(+) + NADH(2-) + cis-3-Chloroallyl aldehyde ⇌ cis-3-chloroprop-2-en-1-ol + NAD(+)  (intracellular)
   Genes: MRA_0170 or MRA_0771 or MRA_1542 or MRA_1873 or MRA_3118
   KEGG R05234

4. cis-1,3-Dichloropropene chlorohydrolase (MNXR16046_i), EC 3.8.1.5
   H2O + (Z)-1,3-dichloropropene ⇌ H(+) + Cl(-) + cis-3-chloroprop-2-en-1-ol  (intracellular)
   Genes: MRA_1844 or MRA_2313 or MRA_2608
   KEGG R05368

5. 1,2-Dichloroethane halidohydrolase (MNXR9958_i), EC 3.8.1.5
   H2O + 1,2-dichloroethane ⇌ H(+) + 2-chloroethanol + Cl(-)  (intracellular)
   Genes: MRA_1844 or MRA_2313 or MRA_2608 or MetaCyc_GJ8N_1906_MONOMER or MetaCyc_GJ8N_2388_MONOMER or MetaCyc_GJ8N_2695_MONOMER
   KEGG R05284

6. Chloroacetic acid halidohydrolase (MNXR9912_i), EC 3.8.1.10, 3.8.1.2, 3.8.1.3, 3.8.1.9
   H(+) + glycolate + Cl(-) ⇌ chloroacetate + H2O  (intracellular)
   KEGG R05287

7. Chloroacetaldehyde:NAD+ oxidoreductase (MNXR16009_i), EC 1.2.1.-, 1.2.1.3
   2 H(+) + NADH(2-) + chloroacetate ⇌ chloroacetaldehyde + H2O + NAD(+)  (intracellular)
   Genes: MRA_0154 or MRA_0231 or MRA_0464 or MRA_0777
   KEGG R05286

8. R05237 (MNXR15975_i), EC 1.2.1.3
   H2O + trans-3-Chloroallyl aldehyde ⇌ 2 H(+) + 3-chloroacrylate  (intracellular)
   Genes: MRA_0154 or MRA_0231 or MRA_0464 or MRA_0777
   KEGG R05237

9. R05238 (MNXR59811_i), EC 1.2.1.3
   H2O + cis-3-Chloroallyl aldehyde ⇌ 2 H(+) + cis-3-Chloroacrylic acid  (intracellular)
   Genes: MRA_0154 or MRA_0231 or MRA_0464 or MRA_0777
   KEGG R05238